A KEGG organism pathway
Organism: Acetobacter orientalis (Prokaryotes > Bacteria > Alphaproteobacteria > Acetobacter)
Projected from a reference pathway through KEGG orthologs, so not all of it need apply to this organism.

Reaction sequence 1:
1. beta-D-Glucose 6-phosphate <=> D-Glucono-1,5-lactone 6-phosphate. beta-D-Glucose 6-phosphate + NADP+ <=> D-Glucono-1,5-lactone 6-phosphate + NADPH + H+ (R02736, EC 1.1.1.363, 1.1.1.49). Catalysed by glucose-6-phosphate 1-dehydrogenase: AcetOri_orf04714. Alternatively: beta-D-Glucose 6-phosphate + NAD+ <=> D-Glucono-1,5-lactone 6-phosphate + NADH + H+ (R10907, EC 1.1.1.363). Catalysed by glucose-6-phosphate 1-dehydrogenase: AcetOri_orf04714.
2. D-Glucono-1,5-lactone 6-phosphate <=> 6-Phospho-D-gluconate. D-Glucono-1,5-lactone 6-phosphate + H2O <=> 6-Phospho-D-gluconate (R02035, EC 3.1.1.31). Catalysed by 6-phosphogluconolactonase: AcetOri_orf01944; 6-phosphogluconolactonase: AcetOri_orf00298.
3. 6-Phospho-D-gluconate <=> D-Ribulose 5-phosphate. 6-Phospho-D-gluconate + NADP+ <=> D-Ribulose 5-phosphate + CO2 + NADPH + H+ (R01528, EC 1.1.1.44). Catalysed by 6-phosphogluconate dehydrogenase: AcetOri_orf01937. Alternatively: 6-Phospho-D-gluconate + NAD+ <=> D-Ribulose 5-phosphate + CO2 + NADH + H+ (R10221, EC 1.1.1.343). Catalysed by 6-phosphogluconate dehydrogenase: AcetOri_orf01937.

Reaction sequence 2 (genes listed for only part of it):
1. Oxaloacetate + Propanoyl-CoA <=> 2-Methylcitrate. 2-Methylcitrate + CoA <=> Propanoyl-CoA + Oxaloacetate + H2O (R00931, EC 2.3.3.5). Catalysed by 2-methylcitrate synthase: AcetOri_orf00627.
2. 2-Methylcitrate <=> 2-Methyl-trans-aconitate. Reaction R11263. No gene is listed for this step.
3. 2-Methyl-trans-aconitate <=> (Z)-But-2-ene-1,2,3-tricarboxylate. Reaction R11264. No gene is listed for this step.
  Alternative to steps 2-3: 2-Methylcitrate <=> (Z)-But-2-ene-1,2,3-tricarboxylate. 2-Methylcitrate <=> (Z)-But-2-ene-1,2,3-tricarboxylate + H2O (R04424, EC 4.2.1.79). Catalysed by 2-methylcitrate dehydratase: AcetOri_orf00629.
4. (Z)-But-2-ene-1,2,3-tricarboxylate <=> (2S,3R)-3-Hydroxybutane-1,2,3-tricarboxylate. (2S,3R)-3-Hydroxybutane-1,2,3-tricarboxylate <=> (Z)-But-2-ene-1,2,3-tricarboxylate + H2O (R04425, EC 4.2.1.99). Catalysed by aconitate hydratase A / 2-methylisocitrate dehydratase: AcetOri_orf02704.
5. (2S,3R)-3-Hydroxybutane-1,2,3-tricarboxylate <=> Succinate. (2S,3R)-3-Hydroxybutane-1,2,3-tricarboxylate <=> Pyruvate + Succinate (R00409, EC 4.1.3.30). Catalysed by methylisocitrate lyase: AcetOri_orf00625.
6. Succinate <=> Fumarate. Quinone + Succinate <=> Hydroquinone + Fumarate (R02164, EC 1.3.5.1). Catalysed by succinate dehydrogenase flavoprotein subunit: AcetOri_orf03078; succinate dehydrogenase iron-sulfur subunit: AcetOri_orf03079; succinate dehydrogenase cytochrome b subunit: AcetOri_orf03075; succinate dehydrogenase membrane anchor subunit: AcetOri_orf03076.
7. Fumarate <=> (S)-Malate. (S)-Malate <=> Fumarate + H2O (R01082, EC 4.2.1.2). Catalysed by fumarate hydratase, class I: AcetOri_orf02668; fumarate hydratase, class II: AcetOri_orf00108.
8. (S)-Malate <=> Oxaloacetate. (S)-Malate + Quinone <=> Oxaloacetate + Hydroquinone (R00361, EC 1.1.5.4). Catalysed by malate dehydrogenase (quinone): AcetOri_orf00347.

Reaction sequence 3 (genes listed for only part of it):
1. D-Fructose 6-phosphate + D-Glyceraldehyde 3-phosphate <=> D-Erythrose 4-phosphate + D-Xylulose 5-phosphate (R01067, EC 2.2.1.1). Catalysed by transketolase: AcetOri_orf01935, AcetOri_orf03088.
2. D-Erythrose 4-phosphate + D-Fructose 6-phosphate <=> Sedoheptulose 7-phosphate + D-Glyceraldehyde 3-phosphate. Sedoheptulose 7-phosphate + D-Glyceraldehyde 3-phosphate <=> D-Erythrose 4-phosphate + D-Fructose 6-phosphate (R08575, EC 2.2.1.2). Catalysed by transaldolase / glucose-6-phosphate isomerase: AcetOri_orf01936.
3. Sedoheptulose 7-phosphate + D-Glyceraldehyde 3-phosphate <=> D-Ribose 5-phosphate + D-Xylulose 5-phosphate (R01641, EC 2.2.1.1). Catalysed by transketolase: AcetOri_orf01935, AcetOri_orf03088.
4. D-Xylulose 5-phosphate <=> D-Ribulose 5-phosphate. D-Ribulose 5-phosphate <=> D-Xylulose 5-phosphate (R01529, EC 5.1.3.1). Catalysed by ribulose-phosphate 3-epimerase: AcetOri_orf04883.
5. D-Ribulose 5-phosphate <=> D-Ribose 5-phosphate. Reaction R01056. No gene is listed for this step.

Reaction sequence 4:
1. Sulfate <=> Adenylyl sulfate. ATP + Sulfate <=> Diphosphate + Adenylyl sulfate (R00529, EC 2.7.7.4). Catalysed by bifunctional enzyme CysN/CysC: AcetOri_orf00361; sulfate adenylyltransferase subunit 2: AcetOri_orf00360.
2. Adenylyl sulfate <=> 3'-Phosphoadenylyl sulfate. ATP + Adenylyl sulfate <=> ADP + 3'-Phosphoadenylyl sulfate (R00509, EC 2.7.1.25). Catalysed by bifunctional enzyme CysN/CysC: AcetOri_orf00361.
3. 3'-Phosphoadenylyl sulfate <=> Sulfite. Thioredoxin + 3'-Phosphoadenylyl sulfate <=> Thioredoxin disulfide + Sulfite + Adenosine 3',5'-bisphosphate (R02021, EC 1.8.4.8). Catalysed by phosphoadenosine phosphosulfate reductase: AcetOri_orf00356.
4. Sulfite <=> Hydrogen sulfide. Hydrogen sulfide + 3 NADP+ + 3 H2O <=> Sulfite + 3 NADPH + 3 H+ (R00858, EC 1.8.1.2). Catalysed by sulfite reductase (NADPH) flavoprotein alpha-component: AcetOri_orf04768; sulfite reductase (NADPH) hemoprotein beta-component: AcetOri_orf00368.

Reaction sequence 5:
1. Acetyl-CoA <=> Acetyl phosphate. Acetyl-CoA + Orthophosphate <=> CoA + Acetyl phosphate (R00230, EC 2.3.1.8). Catalysed by phosphate acetyltransferase: AcetOri_orf03706.
2. Acetyl phosphate <=> Acetate. ATP + Acetate <=> ADP + Acetyl phosphate (R00315, EC 2.7.2.1). Catalysed by acetate kinase: AcetOri_orf03707.

Reaction sequence 6:
1. (S)-Malate <=> Pyruvate + CO2. (S)-Malate + NADP+ <=> Pyruvate + CO2 + NADPH + H+ (R00216, EC 1.1.1.40). Catalysed by malate dehydrogenase (oxaloacetate-decarboxylating)(NADP+): AcetOri_orf03284.
2. Pyruvate <=> Phosphoenolpyruvate. ATP + Pyruvate + Orthophosphate <=> AMP + Phosphoenolpyruvate + Diphosphate (R00206, EC 2.7.9.1). Catalysed by pyruvate, orthophosphate dikinase: AcetOri_orf04674.

Reaction sequence 7 (genes listed for only part of it):
1. beta-D-Glucose 6-phosphate <=> D-Glucono-1,5-lactone 6-phosphate. Reaction R02736 (AcetOri_orf04714), as in step 1 of reaction sequence 1. Alternatively: Reaction R10907 (AcetOri_orf04714), as in step 1 of reaction sequence 1.
2. D-Glucono-1,5-lactone 6-phosphate <=> 6-Phospho-D-gluconate. Reaction R02035 (AcetOri_orf01944, AcetOri_orf00298), as in step 2 of reaction sequence 1.
3. 6-Phospho-D-gluconate <=> D-Ribulose 5-phosphate. Reaction R01528 (AcetOri_orf01937), as in step 3 of reaction sequence 1. Alternatively: Reaction R10221 (AcetOri_orf01937), as in step 3 of reaction sequence 1.
4. D-Ribulose 5-phosphate <=> D-Xylulose 5-phosphate. Reaction R01529 (AcetOri_orf04883), as in step 4 of reaction sequence 3.
5. From the product of step 3: D-Ribulose 5-phosphate <=> D-Ribose 5-phosphate. Reaction R01056. No gene is listed for this step.
6. D-Ribose 5-phosphate + D-Xylulose 5-phosphate <=> Sedoheptulose 7-phosphate + D-Glyceraldehyde 3-phosphate. Reaction R01641 (AcetOri_orf01935, AcetOri_orf03088), as in step 3 of reaction sequence 3.
7. Sedoheptulose 7-phosphate + D-Glyceraldehyde 3-phosphate <=> D-Erythrose 4-phosphate + D-Fructose 6-phosphate. Reaction R08575 (AcetOri_orf01936), as in step 2 of reaction sequence 3.
8. D-Erythrose 4-phosphate + D-Xylulose 5-phosphate <=> D-Fructose 6-phosphate + D-Glyceraldehyde 3-phosphate. Reaction R01067 (AcetOri_orf01935, AcetOri_orf03088), as in step 1 of reaction sequence 3.
9. D-Fructose 6-phosphate <=> alpha-D-Glucose 6-phosphate. alpha-D-Glucose 6-phosphate <=> D-Fructose 6-phosphate (R13199, EC 5.3.1.9). Catalysed by transaldolase / glucose-6-phosphate isomerase: AcetOri_orf01936.
10. alpha-D-Glucose 6-phosphate <=> beta-D-Glucose 6-phosphate (R02739, EC 5.3.1.9). Catalysed by transaldolase / glucose-6-phosphate isomerase: AcetOri_orf01936.

Reaction sequence 8 (genes listed for only part of it):
1. CO2 + D-Ribulose 1,5-bisphosphate <=> 3-Phospho-D-glycerate. Reaction R00024. No gene is listed for this step.
2. 3-Phospho-D-glycerate <=> 3-Phospho-D-glyceroyl phosphate. ATP + 3-Phospho-D-glycerate <=> ADP + 3-Phospho-D-glyceroyl phosphate (R01512, EC 2.7.2.3). Catalysed by phosphoglycerate kinase: AcetOri_orf03086.
3. 3-Phospho-D-glyceroyl phosphate <=> D-Glyceraldehyde 3-phosphate. D-Glyceraldehyde 3-phosphate + Orthophosphate + NAD+ <=> 3-Phospho-D-glyceroyl phosphate + NADH + H+ (R01061, EC 1.2.1.12). Catalysed by glyceraldehyde 3-phosphate dehydrogenase (phosphorylating): AcetOri_orf03087.
4. D-Glyceraldehyde 3-phosphate <=> Glycerone phosphate (R01015, EC 5.3.1.1). Catalysed by triosephosphate isomerase (TIM): AcetOri_orf00461.
5. D-Glyceraldehyde 3-phosphate + Glycerone phosphate <=> D-Fructose 1,6-bisphosphate. D-Fructose 1,6-bisphosphate <=> Glycerone phosphate + D-Glyceraldehyde 3-phosphate (R01068, EC 4.1.2.13). Catalysed by fructose-bisphosphate aldolase, class I: AcetOri_orf02277.
6. D-Fructose 1,6-bisphosphate <=> D-Fructose 6-phosphate. D-Fructose 1,6-bisphosphate + H2O <=> D-Fructose 6-phosphate + Orthophosphate (R00762, EC 3.1.3.11). Catalysed by fructose-1,6-bisphosphatase II / sedoheptulose-1,7-bisphosphatase: AcetOri_orf01801.
7. D-Fructose 6-phosphate + D-Glyceraldehyde 3-phosphate <=> D-Erythrose 4-phosphate + D-Xylulose 5-phosphate. Reaction R01067 (AcetOri_orf01935, AcetOri_orf03088), as in step 1 of reaction sequence 3.
8. D-Erythrose 4-phosphate + Glycerone phosphate <=> Sedoheptulose 1,7-bisphosphate. Sedoheptulose 1,7-bisphosphate <=> Glycerone phosphate + D-Erythrose 4-phosphate (R01829, EC 4.1.2.13). Catalysed by fructose-bisphosphate aldolase, class I: AcetOri_orf02277.
9. From the product of step 7: D-Erythrose 4-phosphate + D-Fructose 6-phosphate <=> Sedoheptulose 7-phosphate + D-Glyceraldehyde 3-phosphate. Reaction R08575 (AcetOri_orf01936), as in step 2 of reaction sequence 3.
10. From the product of step 8: Sedoheptulose 1,7-bisphosphate <=> Sedoheptulose 7-phosphate. Sedoheptulose 1,7-bisphosphate + H2O <=> Sedoheptulose 7-phosphate + Orthophosphate (R01845, EC 3.1.3.11, 3.1.3.37). Catalysed by fructose-1,6-bisphosphatase II / sedoheptulose-1,7-bisphosphatase: AcetOri_orf01801.
11. Sedoheptulose 7-phosphate + D-Glyceraldehyde 3-phosphate <=> D-Ribose 5-phosphate + D-Xylulose 5-phosphate. Reaction R01641 (AcetOri_orf01935, AcetOri_orf03088), as in step 3 of reaction sequence 3.
12. D-Ribose 5-phosphate <=> D-Ribulose 5-phosphate. Reaction R01056. No gene is listed for this step.
13. From the product of step 11: D-Xylulose 5-phosphate <=> D-Ribulose 5-phosphate. Reaction R01529 (AcetOri_orf04883), as in step 4 of reaction sequence 3.
14. D-Ribulose 5-phosphate <=> D-Ribulose 1,5-bisphosphate. Reaction R01523. No gene is listed for this step.

Reaction sequence 9 (genes listed for only part of it):
1. Phosphoenolpyruvate <=> Oxaloacetate. Orthophosphate + Oxaloacetate <=> H2O + Phosphoenolpyruvate + CO2 (R00345, EC 4.1.1.31). Catalysed by phosphoenolpyruvate carboxylase: AcetOri_orf01058.
2. Oxaloacetate <=> L-Aspartate. Reaction R00355. No gene is listed for this step.
3. L-Aspartate <=> Oxaloacetate. Reaction R00355. No gene is listed for this step.
4. Oxaloacetate <=> Phosphoenolpyruvate. ATP + Oxaloacetate <=> ADP + Phosphoenolpyruvate + CO2 (R00341, EC 4.1.1.49). Catalysed by phosphoenolpyruvate carboxykinase (ATP): AcetOri_orf00686.

Further reactions:
  Acetyl-CoA <=> Malonyl-CoA. ATP + Acetyl-CoA + HCO3- <=> ADP + Orthophosphate + Malonyl-CoA (R00742, EC 6.4.1.2). Catalysed by acetyl-CoA carboxylase, biotin carboxylase subunit: AcetOri_orf02725; acetyl-CoA carboxylase carboxyl transferase subunit alpha: AcetOri_orf01440; acetyl-CoA carboxylase carboxyl transferase subunit beta: AcetOri_orf02913; acetyl-CoA carboxylase biotin carboxyl carrier protein: AcetOri_orf02724.
  Propenoyl-CoA <=> Propanoyl-CoA. Propanoyl-CoA + NADP+ <=> Propenoyl-CoA + NADPH + H+ (R00919, EC 1.3.1.-). Catalysed by acrylyl-CoA reductase (NADPH): AcetOri_orf03436.
  2-Oxoglutarate <=> Isocitrate. Isocitrate + NADP+ <=> 2-Oxoglutarate + CO2 + NADPH + H+ (R00267, EC 1.1.1.42). Catalysed by isocitrate dehydrogenase: AcetOri_orf04365.
  Isocitrate <=> cis-Aconitate. Isocitrate <=> cis-Aconitate + H2O (R01900, EC 4.2.1.3). Catalysed by aconitate hydratase A / 2-methylisocitrate dehydratase: AcetOri_orf02704.
  cis-Aconitate <=> Citrate. Citrate <=> cis-Aconitate + H2O (R01325, EC 4.2.1.3). Catalysed by aconitate hydratase A / 2-methylisocitrate dehydratase: AcetOri_orf02704.
  Oxaloacetate + Acetyl-CoA <=> Citrate. Citrate + CoA <=> Acetyl-CoA + H2O + Oxaloacetate (R00351, EC 2.3.3.1, 2.3.3.5). Catalysed by citrate synthase: AcetOri_orf00190; 2-methylcitrate synthase: AcetOri_orf00627.
  Isocitrate <=> Oxalosuccinate. Isocitrate + NADP+ <=> Oxalosuccinate + NADPH + H+ (R01899, EC 1.1.1.42). Catalysed by isocitrate dehydrogenase: AcetOri_orf04365.
  Oxalosuccinate <=> 2-Oxoglutarate. Oxalosuccinate <=> 2-Oxoglutarate + CO2 (R00268, EC 1.1.1.42). Catalysed by isocitrate dehydrogenase: AcetOri_orf04365.
  2-Oxoglutarate <=> L-Glutamate. L-Glutamate + NADP+ + H2O <=> 2-Oxoglutarate + Ammonia + NADPH + H+ (R00248, EC 1.4.1.13). Catalysed by glutamate synthase (NADPH) large chain: AcetOri_orf04500; glutamate synthase (NADPH) small chain: AcetOri_orf04498.
  5-Aminopentanoate <=> 5-Oxopentanoate. 5-Aminopentanoate + 2-Oxoglutarate <=> 5-Oxopentanoate + L-Glutamate (R02274, EC 2.6.1.48). Catalysed by 4-aminobutyrate aminotransferase / (S)-3-amino-2-methylpropionate transaminase / 5-aminovalerate transaminase: AcetOri_orf02127.
  5-Oxopentanoate <=> Glutarate. 5-Oxopentanoate + NAD+ + H2O <=> Glutarate + NADH + H+ (R02401, EC 1.2.1.20). Catalysed by succinate-semialdehyde dehydrogenase / glutarate-semialdehyde dehydrogenase: AcetOri_orf00660, AcetOri_orf00704, AcetOri_orf03677, AcetOri_orf03992.
  L-Lysine <=> D-Lysine (R00460, EC 5.1.1.10). Catalysed by amino-acid racemase: AcetOri_orf04813.
  Glycine <=> L-Serine. 5,10-Methylenetetrahydrofolate + Glycine + H2O <=> Tetrahydrofolate + L-Serine (R00945, EC 2.1.2.1). Catalysed by glycine hydroxymethyltransferase: AcetOri_orf04623.
  Hydroxypyruvate <=> D-Glycerate. D-Glycerate + NAD+ <=> Hydroxypyruvate + NADH + H+ (R01388, EC 1.1.1.81). Catalysed by glyoxylate/hydroxypyruvate reductase: AcetOri_orf03933, AcetOri_orf04202.
  D-Glycerate <=> 2-Phospho-D-glycerate. D-Glycerate + ATP <=> 2-Phospho-D-glycerate + ADP (R08572, EC 2.7.1.165). Catalysed by glycerate 2-kinase: AcetOri_orf03222.
  2-Phospho-D-glycerate <=> Phosphoenolpyruvate. 2-Phospho-D-glycerate <=> Phosphoenolpyruvate + H2O (R00658, EC 4.2.1.11). Catalysed by enolase 1/2/3: AcetOri_orf00253.
  trans-Cinnamate <=> cis-3-(3-Carboxyethenyl)-3,5-cyclohexadiene-1,2-diol. trans-Cinnamate + Oxygen + NADH + H+ <=> cis-3-(3-Carboxyethenyl)-3,5-cyclohexadiene-1,2-diol + NAD+ (R06783, EC 1.14.12.19). Catalysed by 3-phenylpropionate/trans-cinnamate dioxygenase ferredoxin reductase component: AcetOri_orf04230.
  Acetate <=> Acetyl-CoA. ATP + Acetate + CoA <=> AMP + Diphosphate + Acetyl-CoA (R00235, EC 6.2.1.1). Catalysed by acetyl-CoA synthetase: AcetOri_orf00623, AcetOri_orf01630.
  10-Formyltetrahydrofolate <=> 5,10-Methenyltetrahydrofolate. 5,10-Methenyltetrahydrofolate + H2O <=> 10-Formyltetrahydrofolate + H+ (R01655, EC 3.5.4.9). Catalysed by methylenetetrahydrofolate dehydrogenase (NADP+) / methenyltetrahydrofolate cyclohydrolase: AcetOri_orf02339.
  5,10-Methenyltetrahydrofolate <=> 5,10-Methylenetetrahydrofolate. 5,10-Methylenetetrahydrofolate + NADP+ <=> 5,10-Methenyltetrahydrofolate + NADPH (R01220, EC 1.5.1.5). Catalysed by methylenetetrahydrofolate dehydrogenase (NADP+) / methenyltetrahydrofolate cyclohydrolase: AcetOri_orf02339.
  5,10-Methylenetetrahydrofolate <=> 5-Methyltetrahydrofolate. 5-Methyltetrahydrofolate + NAD+ <=> 5,10-Methylenetetrahydrofolate + NADH + H+ (R07168, EC 1.5.1.54). Catalysed by methylenetetrahydrofolate reductase (NADH): AcetOri_orf04817.
  L-Aspartate <=> 4-Phospho-L-aspartate. ATP + L-Aspartate <=> ADP + 4-Phospho-L-aspartate (R00480, EC 2.7.2.4). Catalysed by aspartate kinase: AcetOri_orf00300.
  4-Phospho-L-aspartate <=> L-Aspartate 4-semialdehyde. L-Aspartate 4-semialdehyde + Orthophosphate + NADP+ <=> 4-Phospho-L-aspartate + NADPH + H+ (R02291, EC 1.2.1.11). Catalysed by aspartate-semialdehyde dehydrogenase: AcetOri_orf03074.
  Nitrite <=> Ammonia. Ammonia + 3 NAD+ + 2 H2O <=> Nitrite + 3 NADH + 3 H+ (R00787, EC 1.7.1.15). Catalysed by nitrite reductase (NADH) large subunit: AcetOri_orf04770.
  Glycolaldehyde <=> Glycolate. Glycolaldehyde + NAD+ + H2O <=> Glycolate + NADH + H+ (R01333, EC 1.2.1.21). Catalysed by lactaldehyde dehydrogenase / glycolaldehyde dehydrogenase: AcetOri_orf03045.
  Glycolate <=> Glyoxylate. Glycolate + NADP+ <=> Glyoxylate + NADPH + H+ (R00465, EC 1.1.1.79). Catalysed by glyoxylate/hydroxypyruvate reductase: AcetOri_orf03933, AcetOri_orf04202.
  Succinate <=> Succinyl-CoA. Succinyl-CoA + Acetate <=> Acetyl-CoA + Succinate (R10343, EC 2.8.3.18). Catalysed by succinyl-CoA:acetate CoA-transferase: AcetOri_orf00197, AcetOri_orf04795.
  Pyruvate <=> Phosphoenolpyruvate. ATP + Pyruvate <=> ADP + Phosphoenolpyruvate (R00200, EC 2.7.1.40). Catalysed by pyruvate kinase: AcetOri_orf04072.
  Pyruvate <=> Acetyl-CoA. Pyruvate + CoA + NAD+ <=> Acetyl-CoA + CO2 + NADH + H+ (R00209, EC 1.2.1.104). Catalysed by pyruvate dehydrogenase E1 component subunit alpha: AcetOri_orf00448; pyruvate dehydrogenase E1 component subunit beta: AcetOri_orf00447; dihydrolipoyl dehydrogenase: AcetOri_orf00445, AcetOri_orf01494; pyruvate dehydrogenase E2 component (dihydrolipoyllysine-residue acetyltransferase): AcetOri_orf00446, AcetOri_orf04023.
  Succinate semialdehyde <=> Succinate. Succinate semialdehyde + NAD+ + H2O <=> Succinate + NADH + H+ (R00713, EC 1.2.1.16). Catalysed by succinate-semialdehyde dehydrogenase / glutarate-semialdehyde dehydrogenase: AcetOri_orf00660, AcetOri_orf00704, AcetOri_orf03677, AcetOri_orf03992.
  Succinate semialdehyde <=> Succinate. Succinate semialdehyde + NADP+ + H2O <=> Succinate + NADPH + H+ (R00714, EC 1.2.1.16, 1.2.1.79). Catalysed by succinate-semialdehyde dehydrogenase / glutarate-semialdehyde dehydrogenase: AcetOri_orf00660, AcetOri_orf00704, AcetOri_orf03677, AcetOri_orf03992.
  L-Glutamate <=> L-Glutamine. 2 L-Glutamate + NADP+ <=> L-Glutamine + 2-Oxoglutarate + NADPH + H+ (R00114, EC 1.4.1.13). Catalysed by glutamate synthase (NADPH) large chain: AcetOri_orf04500; glutamate synthase (NADPH) small chain: AcetOri_orf04498.
  2-Oxoglutarate <=> Succinyl-CoA. 2-Oxoglutarate + CoA + NAD+ <=> Succinyl-CoA + CO2 + NADH + H+ (R08549, EC 1.2.1.105). Catalysed by 2-oxoglutarate dehydrogenase E1 component: AcetOri_orf01501; dihydrolipoyl dehydrogenase: AcetOri_orf00445, AcetOri_orf01494; 2-oxoglutarate dehydrogenase E2 component (dihydrolipoamide succinyltransferase): AcetOri_orf01496.
  4-Aminobutanoate <=> Succinate semialdehyde. 4-Aminobutanoate + 2-Oxoglutarate <=> Succinate semialdehyde + L-Glutamate (R01648, EC 2.6.1.19). Catalysed by 4-aminobutyrate aminotransferase / (S)-3-amino-2-methylpropionate transaminase / 5-aminovalerate transaminase: AcetOri_orf02127.
  L-Glutamate <=> L-Glutamyl-tRNA(Glu). tRNA(Glu) + L-Glutamate + ATP <=> L-Glutamyl-tRNA(Glu) + Diphosphate + AMP (R05578, EC 6.1.1.17). Catalysed by glutamyl-tRNA synthetase: AcetOri_orf01523, AcetOri_orf04655.
  5-Aminolevulinate <=> Porphobilinogen. 2 5-Aminolevulinate <=> Porphobilinogen + 2 H2O (R00036, EC 4.2.1.24). Catalysed by porphobilinogen synthase: AcetOri_orf04620.
  Porphobilinogen <=> Hydroxymethylbilane. 4 Porphobilinogen + H2O <=> Hydroxymethylbilane + 4 Ammonia (R00084, EC 2.5.1.61). Catalysed by hydroxymethylbilane synthase: AcetOri_orf01428.
  Hydroxymethylbilane <=> Uroporphyrinogen III. Hydroxymethylbilane <=> Uroporphyrinogen III + H2O (R03165, EC 4.2.1.75). Catalysed by uroporphyrinogen-III synthase: AcetOri_orf01425.
  Uroporphyrinogen III <=> Precorrin 2. 2 S-Adenosyl-L-methionine + Uroporphyrinogen III <=> 2 S-Adenosyl-L-homocysteine + Precorrin 2 (R03194, EC 2.1.1.107). Catalysed by uroporphyrin-III C-methyltransferase / precorrin-2 dehydrogenase / sirohydrochlorin ferrochelatase: AcetOri_orf00763.
  Precorrin 2 <=> Sirohydrochlorin. Precorrin 2 + NAD+ <=> Sirohydrochlorin + NADH + H+ (R03947, EC 1.3.1.76). Catalysed by uroporphyrin-III C-methyltransferase / precorrin-2 dehydrogenase / sirohydrochlorin ferrochelatase: AcetOri_orf00763.
  Isocitrate <=> 2-Oxoglutarate. Isocitrate + NAD+ <=> 2-Oxoglutarate + CO2 + NADH + H+ (R00709, EC 1.1.1.41). Catalysed by isocitrate dehydrogenase (NAD+): AcetOri_orf00130.
  3-Phospho-D-glycerate <=> 3-Phosphonooxypyruvate. 3-Phospho-D-glycerate + NAD+ <=> 3-Phosphonooxypyruvate + NADH + H+ (R01513, EC 1.1.1.95). Catalysed by D-3-phosphoglycerate dehydrogenase / 2-oxoglutarate reductase: AcetOri_orf00411.
  D-Ribose 5-phosphate <=> 5-Phospho-alpha-D-ribose 1-diphosphate. ATP + D-Ribose 5-phosphate <=> AMP + 5-Phospho-alpha-D-ribose 1-diphosphate (R01049, EC 2.7.6.1). Catalysed by ribose-phosphate pyrophosphokinase: AcetOri_orf02133.
  D-Lysine <=> 6-Amino-2-oxohexanoate. D-Lysine + 2-Oxo acid <=> 6-Amino-2-oxohexanoate + D-Amino acid (R02851, EC 2.6.1.21). Catalysed by D-alanine transaminase: AcetOri_orf03697.
  L-Serine <=> O-Acetyl-L-serine. L-Serine + Acetyl-CoA <=> O-Acetyl-L-serine + CoA (R00586, EC 2.3.1.30). Catalysed by serine O-acetyltransferase: AcetOri_orf01289, AcetOri_orf04272.
  L-Serine <=> 5,10-Methylenetetrahydromethanopterin. L-Serine + 5,6,7,8-Tetrahydromethanopterin <=> 5,10-Methylenetetrahydromethanopterin + Glycine + H2O (R09099, EC 2.1.2.1). Catalysed by glycine hydroxymethyltransferase: AcetOri_orf04623.
  2-Phospho-D-glycerate <=> 3-Phospho-D-glycerate (R01518, EC 5.4.2.11, 5.4.2.12). Catalysed by 2,3-bisphosphoglycerate-independent phosphoglycerate mutase: AcetOri_orf00043; 2,3-bisphosphoglycerate-dependent phosphoglycerate mutase: AcetOri_orf01420.
  alpha-D-Glucose 6-phosphate <=> beta-D-Fructose 6-phosphate (R02740, EC 5.3.1.9). Catalysed by transaldolase / glucose-6-phosphate isomerase: AcetOri_orf01936.
  Formate <=> CO2. Formate + NAD+ <=> H+ + CO2 + NADH (R00519, EC 1.17.1.9). Catalysed by formate dehydrogenase iron-sulfur subunit: AcetOri_orf00681; formate dehydrogenase subunit gamma: AcetOri_orf00678.
  S-(Hydroxymethyl)glutathione <=> S-Formylglutathione. S-(Hydroxymethyl)glutathione + NAD+ <=> S-Formylglutathione + NADH + H+ (R06983, EC 1.1.1.284). Catalysed by S-(hydroxymethyl)glutathione dehydrogenase / alcohol dehydrogenase: AcetOri_orf03317.
  S-Formylglutathione <=> Formate. S-Formylglutathione + H2O <=> Formate + Glutathione (R00527, EC 3.1.2.12). Catalysed by S-formylglutathione hydrolase: AcetOri_orf00052.
  D-Gluconic acid <=> 6-Phospho-D-gluconate. ATP + D-Gluconic acid <=> ADP + 6-Phospho-D-gluconate (R01737, EC 2.7.1.12). Catalysed by gluconokinase: AcetOri_orf01946.
  D-Gluconic acid <=> 2-Keto-D-gluconic acid. D-Gluconic acid + FAD <=> 2-Keto-D-gluconic acid + FADH2 (R01741, EC 1.1.99.3). Catalysed by gluconate 2-dehydrogenase alpha chain: AcetOri_orf03919; gluconate 2-dehydrogenase gamma chain: AcetOri_orf03921.
  L-Aspartate 4-semialdehyde <=> (2S,4S)-4-Hydroxy-2,3,4,5-tetrahydrodipicolinate. L-Aspartate 4-semialdehyde + Pyruvate <=> (2S,4S)-4-Hydroxy-2,3,4,5-tetrahydrodipicolinate + H2O (R10147, EC 4.3.3.7). Catalysed by 4-hydroxy-tetrahydrodipicolinate synthase: AcetOri_orf00402, AcetOri_orf04789.
  Urea <=> HCO3- + Ammonia. Urea + 2 H2O <=> HCO3- + 2 Ammonia (R13420, EC 3.5.1.5). Catalysed by urease subunit alpha: AcetOri_orf00952; urease subunit beta: AcetOri_orf00954; urease subunit gamma: AcetOri_orf00955.
  Ammonia <=> L-Glutamine. ATP + L-Glutamate + Ammonia <=> ADP + Orthophosphate + L-Glutamine (R00253, EC 6.3.1.2). Catalysed by glutamine synthetase: AcetOri_orf01818.
  Allantoate <=> (S)-Ureidoglycine. Allantoate + H2O <=> (S)-Ureidoglycine + Ammonia + CO2 (R02423, EC 3.5.3.9). Catalysed by allantoate deiminase: AcetOri_orf02526.
  3'-Phosphoadenylyl sulfate <=> Adenylyl sulfate. 3'-Phosphoadenylyl sulfate + H2O <=> Adenylyl sulfate + Orthophosphate (R00508, EC 3.1.3.7). Catalysed by 3'(2'), 5'-bisphosphate nucleotidase: AcetOri_orf01612.
  O-Succinyl-L-homoserine + Hydrogen sulfide <=> L-Homocysteine + Succinate (R01288, EC 2.5.1.-). Catalysed by O-succinylhomoserine sulfhydrylase: AcetOri_orf01335.
  Hydrogen sulfide <=> Polysulfide. n Hydrogen sulfide + n Quinone <=> Polysulfide + n Hydroquinone (R10152, EC 1.8.5.4). Catalysed by sulfide:quinone oxidoreductase: AcetOri_orf01365.
  Thiosulfate <=> Sulfite. Thiosulfate + Cyanide ion <=> Sulfite + Thiocyanate (R01931, EC 2.8.1.1). Catalysed by thiosulfate/3-mercaptopyruvate sulfurtransferase: AcetOri_orf00414.
  D-Glucose 1-phosphate <=> UDP-glucose. UTP + D-Glucose 1-phosphate <=> Diphosphate + UDP-glucose (R00289, EC 2.7.7.9). Catalysed by UTP--glucose-1-phosphate uridylyltransferase: AcetOri_orf00290.
  UDP-glucose <=> UDP-glucuronate. UDP-glucose + H2O + 2 NAD+ <=> UDP-glucuronate + 2 NADH + 2 H+ (R00286, EC 1.1.1.22). Catalysed by UDPglucose 6-dehydrogenase: AcetOri_orf01657.
  O-Phospho-L-serine <=> L-Serine. O-Phospho-L-serine + H2O <=> L-Serine + Orthophosphate (R00582, EC 3.1.3.3). Catalysed by phosphoserine phosphatase: AcetOri_orf04636.
  (R)-Lactate <=> Pyruvate. (R)-Lactate + NAD+ <=> Pyruvate + NADH + H+ (R00704, EC 1.1.1.28). Catalysed by D-lactate dehydrogenase (quinone): AcetOri_orf01490.
  Ethanol <=> Acetaldehyde. Ethanol + NADP+ <=> Acetaldehyde + NADPH + H+ (R00746, EC 1.1.1.2). Catalysed by alcohol dehydrogenase (NADP+): AcetOri_orf01272.
  Ethanol <=> Acetaldehyde. Ethanol + NAD+ <=> Acetaldehyde + NADH + H+ (R00754, EC 1.1.1.1). Catalysed by S-(hydroxymethyl)glutathione dehydrogenase / alcohol dehydrogenase: AcetOri_orf03317.
  D-Fructose 1-phosphate <=> Glycerone phosphate. D-Fructose 1-phosphate <=> Glycerone phosphate + D-Glyceraldehyde (R02568, EC 4.1.2.13). Catalysed by fructose-bisphosphate aldolase, class I: AcetOri_orf02277.
  alpha-D-Glucose <=> beta-D-Glucose (R01602, EC 5.1.3.3). Catalysed by aldose 1-epimerase: AcetOri_orf01816.
  D-Glucono-1,5-lactone <=> D-Gluconic acid. D-Glucono-1,5-lactone + H2O <=> D-Gluconic acid (R01519, EC 3.1.1.17). Catalysed by gluconolactonase: AcetOri_orf04077.
  Pyridoxamine <=> Pyridoxal. Pyridoxamine + H2O + Oxygen <=> Pyridoxal + Ammonia + Hydrogen peroxide (R01710, EC 1.4.3.5). Catalysed by pyridoxamine 5'-phosphate oxidase: AcetOri_orf00341.
  Pyridoxine <=> Pyridoxal. Pyridoxine + Oxygen <=> Pyridoxal + Hydrogen peroxide (R01711, EC 1.4.3.5). Catalysed by pyridoxamine 5'-phosphate oxidase: AcetOri_orf00341.
  L-Homoserine <=> O-Phospho-L-homoserine. ATP + L-Homoserine <=> ADP + O-Phospho-L-homoserine (R01771, EC 2.7.1.39). Catalysed by homoserine kinase type II: AcetOri_orf04508.
  O-Phospho-L-homoserine <=> L-Threonine. O-Phospho-L-homoserine + H2O <=> L-Threonine + Orthophosphate (R01466, EC 4.2.3.1). Catalysed by threonine synthase: AcetOri_orf01085.
  L-Threonine <=> Glycine. L-Threonine <=> Glycine + Acetaldehyde (R00751, EC 4.1.2.48). Catalysed by threonine aldolase: AcetOri_orf02108.
  L-Homoserine <=> L-Aspartate 4-semialdehyde. L-Homoserine + NAD+ <=> L-Aspartate 4-semialdehyde + NADH + H+ (R01773, EC 1.1.1.3). Catalysed by homoserine dehydrogenase: AcetOri_orf01799.
  L-Homoserine <=> L-Aspartate 4-semialdehyde. L-Homoserine + NADP+ <=> L-Aspartate 4-semialdehyde + NADPH + H+ (R01775, EC 1.1.1.3). Catalysed by homoserine dehydrogenase: AcetOri_orf01799.
  L-Homoserine <=> O-Succinyl-L-homoserine. Succinyl-CoA + L-Homoserine <=> CoA + O-Succinyl-L-homoserine (R01777, EC 2.3.1.46). Catalysed by homoserine O-acetyltransferase/O-succinyltransferase: AcetOri_orf01762.
  (S)-Lactaldehyde <=> (S)-Lactate. (S)-Lactaldehyde + NAD+ + H2O <=> (S)-Lactate + NADH + H+ (R01446, EC 1.2.1.22). Catalysed by lactaldehyde dehydrogenase / glycolaldehyde dehydrogenase: AcetOri_orf03045.
  epsilon-Caprolactone <=> 6-Hydroxyhexanoic acid. epsilon-Caprolactone + H2O <=> 6-Hydroxyhexanoic acid (R03751, EC 3.1.1.17). Catalysed by gluconolactonase: AcetOri_orf04077.
  N-Succinyl-LL-2,6-diaminoheptanedioate <=> LL-2,6-Diaminoheptanedioate. N-Succinyl-LL-2,6-diaminoheptanedioate + H2O <=> Succinate + LL-2,6-Diaminoheptanedioate (R02734, EC 3.5.1.18). Catalysed by succinyl-diaminopimelate desuccinylase: AcetOri_orf01708.
  LL-2,6-Diaminoheptanedioate <=> meso-2,6-Diaminoheptanedioate (R02735, EC 5.1.1.7). Catalysed by diaminopimelate epimerase: AcetOri_orf03479.
  meso-2,6-Diaminoheptanedioate <=> L-Lysine. meso-2,6-Diaminoheptanedioate <=> L-Lysine + CO2 (R00451, EC 4.1.1.20). Catalysed by diaminopimelate decarboxylase: AcetOri_orf04862.
  O-Phospho-L-serine <=> 3-Phosphonooxypyruvate. O-Phospho-L-serine + 2-Oxoglutarate <=> 3-Phosphonooxypyruvate + L-Glutamate (R04173, EC 2.6.1.52). Catalysed by phosphoserine aminotransferase: AcetOri_orf03062.
  2,3,4,5-Tetrahydrodipicolinate <=> (2S,4S)-4-Hydroxy-2,3,4,5-tetrahydrodipicolinate. 2,3,4,5-Tetrahydrodipicolinate + NAD+ + H2O <=> (2S,4S)-4-Hydroxy-2,3,4,5-tetrahydrodipicolinate + NADH + H+ (R04198, EC 1.17.1.8). Catalysed by 4-hydroxy-tetrahydrodipicolinate reductase: AcetOri_orf02217.
  2,3,4,5-Tetrahydrodipicolinate <=> (2S,4S)-4-Hydroxy-2,3,4,5-tetrahydrodipicolinate. 2,3,4,5-Tetrahydrodipicolinate + NADP+ + H2O <=> (2S,4S)-4-Hydroxy-2,3,4,5-tetrahydrodipicolinate + NADPH + H+ (R04199, EC 1.17.1.8). Catalysed by 4-hydroxy-tetrahydrodipicolinate reductase: AcetOri_orf02217.
  Protoanemonin <=> cis-Acetylacrylate. Protoanemonin + H2O <=> cis-Acetylacrylate (R05510, EC 3.1.1.45). Catalysed by carboxymethylenebutenolidase: AcetOri_orf01284.
  2,3,4,5-Tetrahydrodipicolinate <=> N-Succinyl-2-L-amino-6-oxoheptanedioate. Succinyl-CoA + 2,3,4,5-Tetrahydrodipicolinate + H2O <=> CoA + N-Succinyl-2-L-amino-6-oxoheptanedioate (R04365, EC 2.3.1.117). Catalysed by 2,3,4,5-tetrahydropyridine-2,6-dicarboxylate N-succinyltransferase: AcetOri_orf01710.
  N-Succinyl-LL-2,6-diaminoheptanedioate <=> N-Succinyl-2-L-amino-6-oxoheptanedioate. N-Succinyl-LL-2,6-diaminoheptanedioate + 2-Oxoglutarate <=> N-Succinyl-2-L-amino-6-oxoheptanedioate + L-Glutamate (R04475, EC 2.6.1.17). Catalysed by acetylornithine/N-succinyldiaminopimelate aminotransferase: AcetOri_orf01588; N-succinyldiaminopimelate aminotransferase: AcetOri_orf01821.
  cis-4-Carboxymethylenebut-2-en-4-olide <=> 2-Maleylacetate. cis-4-Carboxymethylenebut-2-en-4-olide + H2O <=> 2-Maleylacetate (R03893, EC 3.1.1.45). Catalysed by carboxymethylenebutenolidase: AcetOri_orf01284.
  trans-3-Chloro-2-propene-1-ol <=> trans-3-Chloroallyl aldehyde. trans-3-Chloro-2-propene-1-ol + NAD+ <=> trans-3-Chloroallyl aldehyde + NADH + H+ (R05233, EC 1.1.1.1). Catalysed by S-(hydroxymethyl)glutathione dehydrogenase / alcohol dehydrogenase: AcetOri_orf03317.
  cis-3-Chloro-2-propene-1-ol <=> cis-3-Chloroallyl aldehyde. cis-3-Chloro-2-propene-1-ol + NAD+ <=> cis-3-Chloroallyl aldehyde + NADH + H+ (R05234, EC 1.1.1.1). Catalysed by S-(hydroxymethyl)glutathione dehydrogenase / alcohol dehydrogenase: AcetOri_orf03317.
  Phenylpropanoate <=> cis-3-(Carboxy-ethyl)-3,5-cyclo-hexadiene-1,2-diol. Phenylpropanoate + Oxygen + NADH + H+ <=> cis-3-(Carboxy-ethyl)-3,5-cyclo-hexadiene-1,2-diol + NAD+ (R06782, EC 1.14.12.19). Catalysed by 3-phenylpropionate/trans-cinnamate dioxygenase ferredoxin reductase component: AcetOri_orf04230.
  cis-2-Chloro-4-carboxymethylenebut-2-en-1,4-olide <=> 2-Chloromaleylacetate. cis-2-Chloro-4-carboxymethylenebut-2-en-1,4-olide + H2O <=> 2-Chloromaleylacetate (R05511, EC 3.1.1.45). Catalysed by carboxymethylenebutenolidase: AcetOri_orf01284.
  trans-4-Carboxymethylenebut-2-en-4-olide <=> 2-Maleylacetate. trans-4-Carboxymethylenebut-2-en-4-olide + H2O <=> 2-Maleylacetate (R06838, EC 3.1.1.45). Catalysed by carboxymethylenebutenolidase: AcetOri_orf01284.
  Urea-1-carboxylate <=> CO2. Urea-1-carboxylate + H2O <=> 2 CO2 + 2 Ammonia (R00005, EC 3.5.1.54). Catalysed by allophanate hydrolase: AcetOri_orf04250.
  2,5-Dichloro-carboxymethylenebut-2-en-4-olide <=> 2,5-Dichloro-4-oxohex-2-enedioate. 2,5-Dichloro-carboxymethylenebut-2-en-4-olide + H2O <=> 2,5-Dichloro-4-oxohex-2-enedioate (R06835, EC 3.1.1.45). Catalysed by carboxymethylenebutenolidase: AcetOri_orf01284.
  1-Hydroxymethylnaphthalene <=> 1-Naphthaldehyde. 1-Hydroxymethylnaphthalene + NAD+ <=> 1-Naphthaldehyde + NADH + H+ (R06917, EC 1.1.1.1). Catalysed by S-(hydroxymethyl)glutathione dehydrogenase / alcohol dehydrogenase: AcetOri_orf03317.
  (2-Naphthyl)methanol <=> 2-Naphthaldehyde. (2-Naphthyl)methanol + NAD+ <=> 2-Naphthaldehyde + NADH + H+ (R06927, EC 1.1.1.1). Catalysed by S-(hydroxymethyl)glutathione dehydrogenase / alcohol dehydrogenase: AcetOri_orf03317.
  Phenylacetonitrile <=> Phenylacetic acid. Phenylacetonitrile + 2 H2O <=> Phenylacetic acid + Ammonia (R07855, EC 3.5.5.1). Catalysed by nitrilase: AcetOri_orf00637, AcetOri_orf04209.
  Benzonitrile <=> Benzoate. Benzonitrile + 2 H2O <=> Benzoate + Ammonia (R05591, EC 3.5.5.1). Catalysed by nitrilase: AcetOri_orf00637, AcetOri_orf04209.
  Trinitrotoluene <=> 4-Hydroxylamino-2,6-dinitrotoluene. Trinitrotoluene + 2 NADPH + 2 H+ <=> 4-Hydroxylamino-2,6-dinitrotoluene + 2 NADP+ + H2O (R08014, EC 1.-.-.-). Catalysed by nitroreductase / dihydropteridine reductase: AcetOri_orf03439; N-ethylmaleimide reductase: AcetOri_orf00134p, AcetOri_orf00659.
  Trinitrotoluene <=> 4-Hydroxylamino-2,6-dinitrotoluene. Trinitrotoluene + 2 NADH + 2 H+ <=> 4-Hydroxylamino-2,6-dinitrotoluene + 2 NAD+ + H2O (R08017, EC 1.-.-.-). Catalysed by nitroreductase / dihydropteridine reductase: AcetOri_orf03439; N-ethylmaleimide reductase: AcetOri_orf00134p, AcetOri_orf00659.
  Trinitrotoluene <=> 2-Hydroxylamino-4,6-dinitrotoluene. Trinitrotoluene + 2 NADH + 2 H+ <=> 2-Hydroxylamino-4,6-dinitrotoluene + 2 NAD+ + H2O (R08042, EC 1.-.-.-). Catalysed by nitroreductase / dihydropteridine reductase: AcetOri_orf03439; N-ethylmaleimide reductase: AcetOri_orf00134p, AcetOri_orf00659.
  5-Fluoromuconolactone <=> 2-Maleylacetate. 5-Fluoromuconolactone + H2O <=> 2-Maleylacetate + Hydrofluoric acid (R08120, EC 3.1.1.45). Catalysed by carboxymethylenebutenolidase: AcetOri_orf01284.
  4-Fluoromuconolactone <=> 2-Maleylacetate. 4-Fluoromuconolactone + H2O <=> 2-Maleylacetate + Hydrofluoric acid (R08121, EC 3.1.1.45). Catalysed by carboxymethylenebutenolidase: AcetOri_orf01284.
  2,3,5-Trichlorodienelactone <=> 2,3,5-Trichloromaleylacetate. 2,3,5-Trichlorodienelactone + H2O <=> 2,3,5-Trichloromaleylacetate (R09136, EC 3.1.1.45). Catalysed by carboxymethylenebutenolidase: AcetOri_orf01284.
  3-Chloro-2-methyldienelactone <=> 3-Chloro-2-methylmaleylacetate. 3-Chloro-2-methyldienelactone + H2O <=> 3-Chloro-2-methylmaleylacetate (R09220, EC 3.1.1.45). Catalysed by carboxymethylenebutenolidase: AcetOri_orf01284.
  2-Chloro-5-methyl-cis-dienelactone <=> 2-Chloro-5-methylmaleylacetate. 2-Chloro-5-methyl-cis-dienelactone + H2O <=> 2-Chloro-5-methylmaleylacetate (R09222, EC 3.1.1.45). Catalysed by carboxymethylenebutenolidase: AcetOri_orf01284.
  Ethanol <=> Acetaldehyde. Ethanol + Ubiquinone <=> Acetaldehyde + Ubiquinol (R09479, EC 1.1.5.5). Catalysed by alcohol dehydrogenase (quinone), dehydrogenase subunit: AcetOri_orf03230; alcohol dehydrogenase (quinone), cytochrome c subunit: AcetOri_orf03228, AcetOri_orf03917.
  Methanesulfonic acid <=> Sulfite. Methanesulfonic acid + Reduced FMN + Oxygen <=> FMN + Sulfite + H2O + Formaldehyde (R10206, EC 1.14.14.34, 1.14.14.5). Catalysed by alkanesulfonate monooxygenase: AcetOri_orf04305.
  Oxamate <=> Ammonia + Oxalate. Oxamate + H2O <=> Oxalate + Ammonia (R11617, EC 3.5.1.126). Catalysed by oxamate amidohydrolase: AcetOri_orf02537.
  Guanidine <=> Carboxyguanidine. ATP + Guanidine + HCO3- <=> ADP + Orthophosphate + Carboxyguanidine (R13626, EC 6.3.4.26). Catalysed by urea/guanidine carboxylase: AcetOri_orf04249.

Other genes on the map:
  AcetOri_orf02844: (2Fe-2S) ferredoxin [K04755]

This pathway is Microbial metabolism in diverse environments - Acetobacter orientalis.
KEGG pathway aot01120
Class: Pathway map

Modules complete in this genome:
  Pentose phosphate pathway, oxidative phase, glucose-6P => ribulose-5P (M00006)
  Pentose phosphate pathway, non-oxidative phase, fructose-6P => ribose-5P (M00007)
  Assimilatory sulfate reduction, sulfate => H2S (M00176)
  Phosphate acetyltransferase-acetate kinase pathway, acetyl-CoA => acetate (M00579)
  CAM (Crassulacean acid metabolism), light (M00169)
  Methylcitrate cycle (M00982)
